Cardiolipin Biosynthesis CL(12:0/14:0/18:1(11Z)/22:1(9Z)) (SMP0005479, PW006277)

Organism: Saccharomyces cerevisiae
Category: Metabolite Pathway / Metabolic

Summary
The biosynthesis of cardiolipin (CL) begins in the endoplasmic reticulum. Glycerone phosphate interacts with an NADPH resulting in the release of NADP and glycerol 3-phosphate. Glycerol 3-phosphate reacts with glycerol-3-phosphate O-acyltransferase resulting in the release of 1-acyl-sn-glycerol 3-phosphate (lysophosphatidic acid or LysoPA). The resulting compound reacts with an acyl-CoA via lysophosphatidate acyltransferase, resulting in the release of a phosphatidic acid (PA or 1,2-diacyl-sn-glycerol 3-phosphate). Phosphatidic acid is transported to the mitochondrial outer membrane. Once in, it gets transported into the mitochondrial inner membrane. The phosphatidic acid reacts with cytidine triphosphate through a phosphatidate cytidyltransferase resulting in the release of a CDP-diacylglycerol (CDP-DG). The resulting compound reacts with a glycerol 3-phosphate through a CDP-diacylglycerol-glycerol-3-phosphate 3-phosphatidyltransferase resulting in the release of cytidine monophosphate and phosphatidylglycerophosphate (PGP). PGP reacts with phosphatidylglycerophosphatase GEP4 resulting in the release of phosphatidylglycerol (PG). PG reacts with a CDP-DG through a cardiolipin synthase resulting in the release of CL and cytidine monophosphate. Cardiolipin remodelling begins with the removal of an acyl chain to form 1-monolysocardiolipin (1-MLCL) via the lipase Cld1p. This is followed by the enzyme Taz1p transferring an acyl chain from a phospholipid (e.g. phosphatidylcholine) to reform cardiolipin.

Proteins
Glycerol-3-phosphate O-acyltransferase 2 (GPT2, P36148); Glycerol-3-phosphate O-acyltransferase 1 (SCT1, P32784); acyl-CoA:lyso-phospholipid acyltransferase (ALE1, Q08548); Probable 1-acyl-sn-glycerol-3-phosphate acyltransferase (SLC1, P33333); Lipase 4 (TGL4, P36165); Lysophosphatidic acid:oleoyl-CoA acyltransferase 1 (LOA1, Q06508); Lipase 5 (TGL5, Q12043); CDP-diacylglycerol--glycerol-3-phosphate 3-phosphatidyltransferase (PGS1, P25578); Phosphatidate cytidylyltransferase, mitochondrial (TAM41, P53230); Phosphatidylglycerophosphatase GEP4, mitochondrial (GEP4, P38812); Protein UPS1, mitochondrial (UPS1, Q05776); Mitochondrial distribution and morphology protein 34 (MDM34, P53083); Phosphatidate cytidylyltransferase (CDS1, P38221); Mitochondrial distribution and morphology protein 35 (MDM35, O60200); Maintenance of mitochondrial morphology protein 1 (MMM1, P41800); Mitochondrial distribution and morphology protein 10 (MDM10, P18409); Mitochondrial distribution and morphology protein 12 (MDM12, Q92328); Cardiolipin synthase (CMP-forming) (CRD1, Q07560); lipase Cldp1 (CENPK1137D_3078, N1P9W4); transacylase Taz1p (CENPK1137D_1833, N1NWI7)

Metabolites
(2E)-Hexadecenoyl-CoA; 1-MLCL(0:0/16:0/16:0/16:0); 1-palmitoylglycerol 3-phosphate; 2-MLCL(16:0/16:0/16:0/0:0); CDP-DG(12:0/14:0); CDP-DG(18:1(11Z)/22:1(9Z)); CL(12:0/14:0/18:1(11Z)/22:1(9Z)); Coenzyme A; Cytidine monophosphate; Cytidine triphosphate; Glycerol 3-phosphate; Glycerone phosphate; Hydrogen Ion; NADP; NADPH; PA(12:0/14:0); PG(16:0/16:0); PGP(16:0/16:0); Palmityl-CoA; Phosphate; Pyrophosphate; Water

Reactions
1. Hydrogen Ion + Glycerone phosphate + NADPH => NADP + Glycerol 3-phosphate
2. (2E)-Hexadecenoyl-CoA + Glycerol 3-phosphate => Coenzyme A + 1-palmitoylglycerol 3-phosphate; catalysed by Glycerol-3-phosphate O-acyltransferase (GPT2, SCT1)
3. Palmityl-CoA + 1-palmitoylglycerol 3-phosphate => Coenzyme A + PA(12:0/14:0); catalysed by oleoyl-CoA: lysophosphatidate acyltransferase (LOA1, ALE1, TGL4, SLC1, TGL5)
4. Transport: PA(12:0/14:0) [Mitochondrial Outer Membrane] => PA(12:0/14:0) [Inner Membrane]; transporter: Ups1/Mdm35p heterodimer (UPS1, MDM35)
5. Transport: PA(12:0/14:0) [Endoplasmic Reticulum] => PA(12:0/14:0) [Mitochondrial Outer Membrane]; transporter: ERMES COMPLEX (MMM1, MDM12, MDM10, MDM34)
6. Cytidine triphosphate + Hydrogen Ion + PA(12:0/14:0) => CDP-DG(12:0/14:0) + Pyrophosphate; catalysed by Phosphatidate cytidylyltransferase (CDS1, TAM41); EC 2.7.7.41
7. CDP-DG(12:0/14:0) + Glycerol 3-phosphate => Cytidine monophosphate + PGP(16:0/16:0) + Hydrogen Ion; catalysed by CDP-diacylglycerol--glycerol-3-phosphate 3-phosphatidyltransferase (PGS1); EC 2.7.8.5
8. Water + PGP(16:0/16:0) => PG(16:0/16:0) + Phosphate; catalysed by Phosphatidylglycerophosphatase GEP4, mitochondrial (GEP4); EC 3.1.3.27
9. CDP-DG(18:1(11Z)/22:1(9Z)) + PG(16:0/16:0) => Cytidine monophosphate + Hydrogen Ion + CL(12:0/14:0/18:1(11Z)/22:1(9Z)); catalysed by Cardiolipin synthase (CMP-forming) (CRD1); EC 2.7.8.41
10. CL(12:0/14:0/18:1(11Z)/22:1(9Z)) => CL(12:0/14:0/18:1(11Z)/22:1(9Z)) (the change is not specified)
11. CL(12:0/14:0/18:1(11Z)/22:1(9Z)) => 1-MLCL(0:0/16:0/16:0/16:0); catalysed by lipase Cldp1 (CENPK1137D_3078)
12. 1-MLCL(0:0/16:0/16:0/16:0) => 2-MLCL(16:0/16:0/16:0/0:0)
13. 2-MLCL(16:0/16:0/16:0/0:0) => 2-MLCL(16:0/16:0/16:0/0:0) (the change is not specified)
14. 2-MLCL(16:0/16:0/16:0/0:0) => CL(12:0/14:0/18:1(11Z)/22:1(9Z)); catalysed by transacylase Taz1p (CENPK1137D_1833)

References
PMID 8196651, PMID 7961476, PMID 15210723, PMID 7476212, PMID 8789261, PMID 9169874, PMID 11544256, PMID 8196765, PMID 24374639, PMID 7608137, PMID 1332308, PMID 8972579, PMID 8203164